# Taurine and hypotaurine metabolism - Curtobacterium sp. TXMA1
KEGG pathway curt00430
Organism: Curtobacterium sp. TXMA1 (Prokaryotes > Bacteria > Actinomycetota > Curtobacterium)
Genes are placed on KEGG's reference pathway by orthology. The organism may not use every step.
Only part of this genome's gene assignments is listed here.
Class: Metabolism > Metabolism of other amino acids

## Reactions
- Acetyl-CoA <=> Acetyl phosphate. Acetyl-CoA + Orthophosphate <=> CoA + Acetyl phosphate (R00230, EC 2.3.1.8). Catalysed by phosphate acetyltransferase: pta (LCG91_10820).
- L-Alanine <=> Pyruvate. L-Alanine + NAD+ + H2O <=> Pyruvate + Ammonia + NADH + H+ (R00396, EC 1.4.1.1). Catalysed by alanine dehydrogenase: ald (LCG91_11735).

## Modules complete in this genome
- Phosphate acetyltransferase-acetate kinase pathway, acetyl-CoA => acetate (M00579)
